A KEGG organism pathway
Organism: Escherichia coli O157:H7 EDL933 (EHEC) (Prokaryotes > Bacteria > Enterobacteria > Escherichia)
Genes are placed on KEGG's reference pathway by orthology. The organism may not use every step.

## Reaction sequence 1
(1) GTP => 2,5-Diamino-6-(5-phospho-D-ribosylamino)pyrimidin-4(3H)-one. GTP + 4 H2O <=> Formate + 2,5-Diamino-6-(5-phospho-D-ribosylamino)pyrimidin-4(3H)-one + 2 Orthophosphate (R00425, EC 3.5.4.25). Catalysed by GTP cyclohydrolase II: ribA (Z2531).
(2) 2,5-Diamino-6-(5-phospho-D-ribosylamino)pyrimidin-4(3H)-one => 5-Amino-6-(5'-phosphoribosylamino)uracil. 2,5-Diamino-6-(5-phospho-D-ribosylamino)pyrimidin-4(3H)-one + H2O <=> 5-Amino-6-(5'-phosphoribosylamino)uracil + Ammonia (R03459, EC 3.5.4.26). Catalysed by diaminohydroxyphosphoribosylaminopyrimidine deaminase / 5-amino-6-(5-phosphoribosylamino)uracil reductase: ribD (Z0515).
(3) 5-Amino-6-(5'-phosphoribosylamino)uracil => 5-Amino-6-(5'-phospho-D-ribitylamino)uracil. 5-Amino-6-(5'-phospho-D-ribitylamino)uracil + NADP+ <=> 5-Amino-6-(5'-phosphoribosylamino)uracil + NADPH + H+ (R03458, EC 1.1.1.193). Catalysed by diaminohydroxyphosphoribosylaminopyrimidine deaminase / 5-amino-6-(5-phosphoribosylamino)uracil reductase: ribD.
(4) 5-Amino-6-(5'-phospho-D-ribitylamino)uracil => 5-Amino-6-(1-D-ribitylamino)uracil. 5-Amino-6-(5'-phospho-D-ribitylamino)uracil + H2O <=> 5-Amino-6-(1-D-ribitylamino)uracil + Orthophosphate (R07280, EC 3.1.3.104). Catalysed by FMN hydrolase / 5-amino-6-(5-phospho-D-ribitylamino)uracil phosphatase: Z1071; FMN hydrolase / 5-amino-6-(5-phospho-D-ribitylamino)uracil phosphatase: yigB (Z5329).
(5) New starting compound: D-Ribulose 5-phosphate => L-3,4-Dihydroxybutan-2-one 4-phosphate. D-Ribulose 5-phosphate <=> L-3,4-Dihydroxybutan-2-one 4-phosphate + Formate (R07281, EC 4.1.99.12). Catalysed by 3,4-dihydroxy 2-butanone 4-phosphate synthase: ribB (Z4399).
(6) 5-Amino-6-(1-D-ribitylamino)uracil + L-3,4-Dihydroxybutan-2-one 4-phosphate => 6,7-Dimethyl-8-(D-ribityl)lumazine. 5-Amino-6-(1-D-ribitylamino)uracil + L-3,4-Dihydroxybutan-2-one 4-phosphate <=> 6,7-Dimethyl-8-(D-ribityl)lumazine + 2 H2O + Orthophosphate (R04457, EC 2.5.1.78). Catalysed by 6,7-dimethyl-8-ribityllumazine synthase: Z0516.
(7) 6,7-Dimethyl-8-(D-ribityl)lumazine => Riboflavin. 2 6,7-Dimethyl-8-(D-ribityl)lumazine <=> Riboflavin + 5-Amino-6-(1-D-ribitylamino)uracil (R00066, EC 2.5.1.9). Catalysed by riboflavin synthase: ribE (Z2688).
(8) Riboflavin => FMN. ATP + Riboflavin <=> ADP + FMN (R00549, EC 2.7.1.26). Catalysed by riboflavin kinase / FMN adenylyltransferase: ribF (Z0029).
(9) FMN => FAD. ATP + FMN <=> Diphosphate + FAD (R00161, EC 2.7.7.2). Catalysed by riboflavin kinase / FMN adenylyltransferase: ribF.

## Further reactions
* FMN => Riboflavin. FMN + H2O <=> Riboflavin + Orthophosphate (R00548, EC 3.1.3.102, 3.1.3.2). Catalysed by 4-phytase / acid phosphatase: appA (Z1397); acid phosphatase (class B): aphA (Z5654); FMN hydrolase / 5-amino-6-(5-phospho-D-ribitylamino)uracil phosphatase: Z1071; FMN hydrolase / 5-amino-6-(5-phospho-D-ribitylamino)uracil phosphatase: yigB.
* Riboflavin => Reduced riboflavin. Reduced riboflavin + NADP+ <=> Riboflavin + NADPH + H+ (R05707, EC 1.5.1.41). Catalysed by NAD(P)H-flavin reductase: ubiB (Z5365).
* FMN => Reduced FMN. Reduced FMN + NAD+ <=> FMN + NADH + H+ (R05705, EC 1.5.1.41). Catalysed by NAD(P)H-flavin reductase: ubiB.
* Dimethylallyl phosphate + Reduced FMN => Prenylated FMNH2. Dimethylallyl phosphate + Reduced FMN <=> Prenylated FMNH2 + Orthophosphate (R11225, EC 2.5.1.129). Catalysed by flavin prenyltransferase: ubiX (Z3573), Z4047.
* FMN => Reduced FMN. Reduced FMN + NADP+ <=> FMN + NADPH + H+ (R05706, EC 1.5.1.38). Catalysed by FMN reductase: ycbP (Z1285).
* Riboflavin => Reduced riboflavin. Reduced riboflavin + NAD+ <=> Riboflavin + NADH + H+ (R09750, EC 1.5.1.41). Catalysed by NAD(P)H-flavin reductase: ubiB.
* Dimethylallyl diphosphate => Dimethylallyl phosphate. Dimethylallyl diphosphate + H2O <=> Dimethylallyl phosphate + Orthophosphate (R12896, EC 3.6.1.-). Catalysed by ADP-ribose diphosphatase: yqiE (Z4391); phosphatase NudJ: Z1863.
* Prenol => Dimethylallyl phosphate. Prenol + ATP <=> Dimethylallyl phosphate + ADP (R12897, EC 2.7.1.-). Catalysed by hydroxyethylthiazole kinase: thiM (Z3268).

## Compounds on the reference map, across all species
FAD; GTP; FMN; D-Ribulose 5-phosphate; Dimethylallyl diphosphate; Riboflavin; Ribitol; Reduced riboflavin; 5-Amino-6-(5'-phosphoribosylamino)uracil; 2,5-Diamino-6-(5-phospho-D-ribosylamino)pyrimidin-4(3H)-one; FADH2; Prenol; Lumichrome; Reduced FMN; Dimethylbenzimidazole; 6,7-Dimethyl-8-(D-ribityl)lumazine; 5-Amino-6-(5'-phospho-D-ribitylamino)uracil; 5-Amino-6-(1-D-ribitylamino)uracil; 7-Hydroxy-6-methyl-8-ribityllumazine; L-3,4-Dihydroxybutan-2-one 4-phosphate; 2-Amino-5-formylamino-6-(5-phospho-D-ribosylamino)pyrimidin-4(3H)-one; 2,5-Diamino-6-(5-phospho-D-ribitylamino)pyrimidin-4(3H)-one; Dimethylallyl phosphate; Prenylated FMNH2

This pathway is Riboflavin metabolism - Escherichia coli O157:H7 EDL933 (EHEC).
KEGG pathway ece00740
Class: Metabolism > Metabolism of cofactors and vitamins

## Modules complete in this genome
* Riboflavin biosynthesis, plants and bacteria, GTP => riboflavin/FMN/FAD (M00125)

## Related pathways
* Pentose phosphate pathway; Pentose and glucuronate interconversions; Purine metabolism; Porphyrin metabolism; Terpenoid backbone biosynthesis
